EMBL GEMs Megasphaera massiliensis NP3: Glycerophospholipid metabolism
Organism: Megasphaera massiliensis NP3
70 reactions and 10 genes.
The model file names no subsystems; reactions are grouped by the subsystem or pathway that their identifiers have in BiGG, VMH, KEGG or MetaCyc, so a group may be only a fragment of its pathway.

1. Acyl-(acyl carrier protein):phosphate acyltransferase (C12:0)
   Dodecanoyl-ACP (n-C12:0ACP) + H+ + Phosphate -> Acyl carrier protein + Dodecanoly-phosphate (n-C12:0)  (cytosol)
   Genes: plsX [WP_044504506_1]

2. Acylphosphatase (C12:0)
   Dodecanoly-phosphate (n-C12:0) + H2O -> Dodecanoate (n-C12:0) + 2 H+ + Phosphate  (cytosol)

3. 2-acyl-glycerophospho-glycerol acyltransferase (n-C12:0)
   2-Acyl-sn-glycero-3-phosphoglycerol (n-C12:0) + ATP + Dodecanoate (n-C12:0) -> AMP + Phosphatidylglycerol (didodecanoyl, n-C12:0) + Diphosphate  (cytosol)

4. Acyl-(acyl carrier protein):phosphate acyltransferase (C14:0)
   H+ + Myristoyl-ACP (n-C14:0ACP) + Phosphate -> Acyl carrier protein + Tetradecanoyl-phosphate (n-C14:0)  (cytosol)
   Genes: plsX [WP_044504506_1]

5. Acylphosphatase (C14:0)
   H2O + Tetradecanoyl-phosphate (n-C14:0) -> 2 H+ + Phosphate + Tetradecanoate (n-C14:0)  (cytosol)

6. 2-acyl-glycerophospho-glycerol acyltransferase (n-C14:0)
   2-Acyl-sn-glycero-3-phosphoglycerol (n-C14:0) + ATP + Tetradecanoate (n-C14:0) -> AMP + Phosphatidylglycerol (ditetradecanoyl, n-C14:0) + Diphosphate  (cytosol)

7. Acyl-(acyl carrier protein):phosphate acyltransferase (C14:1)
   H+ + Phosphate + Cis-tetradec-7-enoyl-[acyl-carrier protein] (n-C14:1) -> Acyl carrier protein + Tetradecanoyl-phosphate (n-C14:1)  (cytosol)
   Genes: plsX [WP_044504506_1]

8. Acylphosphatase (C14:1)
   H2O + Tetradecanoyl-phosphate (n-C14:1) -> 2 H+ + Phosphate + Tetradecenoate (n-C14:1)  (cytosol)

9. Acyl-(acyl carrier protein):phosphate acyltransferase (C16:0)
   H+ + Palmitoyl-ACP (n-C16:0ACP) + Phosphate -> Acyl carrier protein + Hexadecanoyl-phosphate (n-C16:0)  (cytosol)
   Genes: plsX [WP_044504506_1]

10. Acylphosphatase (C16:0)
   H2O + Hexadecanoyl-phosphate (n-C16:0) -> 2 H+ + Hexadecanoate (n-C16:0) + Phosphate  (cytosol)

11. 2-acyl-glycerophospho-glycerol acyltransferase (n-C16:0)
   2-Acyl-sn-glycero-3-phosphoglycerol (n-C16:0) + ATP + Hexadecanoate (n-C16:0) -> AMP + Phosphatidylglycerol (dihexadecanoyl, n-C16:0) + Diphosphate  (cytosol)

12. Acyl-(acyl carrier protein):phosphate acyltransferase (C16:1)
   H+ + Cis-hexadec-9-enoyl-[acyl-carrier protein] (n-C16:1) + Phosphate -> Acyl carrier protein + Hexadecanoyl-phosphate (n-C16:1)  (cytosol)
   Genes: plsX [WP_044504506_1]

13. Acylphosphatase (C16:1)
   H2O + Hexadecanoyl-phosphate (n-C16:1) -> 2 H+ + Hexadecenoate (n-C16:1) + Phosphate  (cytosol)

14. Acyl-(acyl carrier protein):phosphate acyltransferase (C18:0)
   H+ + Octadecanoyl-ACP (n-C18:0ACP) + Phosphate -> Acyl carrier protein + Octadecanoyl-phosphate (n-C18:0)  (cytosol)
   Genes: plsX [WP_044504506_1]

15. Acylphosphatase (C18:0)
   H2O + Octadecanoyl-phosphate (n-C18:0) -> 2 H+ + Octadecanoate (n-C18:0) + Phosphate  (cytosol)

16. 2-acyl-glycerophospho-glycerol acyltransferase (n-C18:0)
   2-Acyl-sn-glycero-3-phosphoglycerol (n-C18:0) + ATP + Octadecanoate (n-C18:0) -> AMP + Phosphatidylglycerol (dioctadecanoyl, n-C18:0) + Diphosphate  (cytosol)

17. Acyl-(acyl carrier protein):phosphate acyltransferase (C18:1)
   H+ + Cis-octadec-11-enoyl-[acyl-carrier protein] (n-C18:1) + Phosphate -> Acyl carrier protein + Octadecanoyl-phosphate (n-C18:1)  (cytosol)
   Genes: plsX [WP_044504506_1]

18. Acylphosphatase (C18:1)
   H2O + Octadecanoyl-phosphate (n-C18:1) -> 2 H+ + Octadecenoate (n-C18:1) + Phosphate  (cytosol)

19. Aldose reductase (acetol)
   Acetol + H+ + NADH -> (R)-Propane-1,2-diol + NAD+  (cytosol)
   Genes: WP_044505306.1

20. Diacylglycerol kinase (n-C16:1)
   1,2-Diacyl-sn-glycerol (dihexadec-9-enoyl, n-C16:1) + ATP -> ADP + H+ + 1,2-dihexadec-9-enoyl-sn-glycerol 3-phosphate  (cytosol)

21. CDP-diacylglycerol synthetase (n-C16:1), EC 2.7.7.41
   CTP + H+ + 1,2-dihexadec-9-enoyl-sn-glycerol 3-phosphate -> CDP-1,2-dihexadec-9-enoylglycerol + Diphosphate  (cytosol)
   Genes: WP_044503553.1 or UCI88_RS01590 [WP_044504091_1]

22. Phosphatidylserine syntase (n-C16:1), EC 2.7.8.8
   CDP-1,2-dihexadec-9-enoylglycerol + L-Serine -> CMP + H+ + Phosphatidylserine (dihexadec-9-enoyl, n-C16:1)  (cytosol)
   Genes: WP_044503202.1

23. Phosphatidylserine decarboxylase (n-C16:1), EC 4.1.1.65
   H+ + Phosphatidylserine (dihexadec-9-enoyl, n-C16:1) -> CO2 + Phosphatidylethanolamine (dihexadec-9enoyl, n-C16:1)  (cytosol)
   Genes: WP_044503203.1

24. Diacylglycerol kinase (n-C18:1)
   1,2-Diacyl-sn-glycerol (dioctadec-11-enoyl, n-C18:1) + ATP -> ADP + H+ + 1,2-dioctadec-11-enoyl-sn-glycerol 3-phosphate  (cytosol)

25. CDP-diacylglycerol synthetase (n-C18:1), EC 2.7.7.41
   CTP + H+ + 1,2-dioctadec-11-enoyl-sn-glycerol 3-phosphate -> CDP-1,2-dioctadec-11-enoylglycerol + Diphosphate  (cytosol)
   Genes: WP_044503553.1 or UCI88_RS01590 [WP_044504091_1]

26. Phosphatidylserine syntase (n-C18:1), EC 2.7.8.8
   CDP-1,2-dioctadec-11-enoylglycerol + L-Serine -> CMP + H+ + Phosphatidylserine (dioctadec-11-enoyl, n-C18:1)  (cytosol)
   Genes: WP_044503202.1

27. Phosphatidylserine decarboxylase (n-C18:1), EC 4.1.1.65
   H+ + Phosphatidylserine (dioctadec-11-enoyl, n-C18:1) -> CO2 + Phosphatidylethanolamine (dioctadec-11-enoyl, n-C18:1)  (cytosol)
   Genes: WP_044503203.1

28. Lysophospholipase L2 (2-acylglycerophosphotidate, n-C16:1)
   2-hexadec-9-enoyl-sn-glycerol 3-phosphate + H2O -> Glycerol 3-phosphate + 2 H+ + Hexadecenoate (n-C16:1)  (cytosol)

29. Glycerol-3-phosphate acyltransferase (C12:0), EC 2.3.1.15
   Dodecanoyl-ACP (n-C12:0ACP) + Glycerol 3-phosphate -> 1-dodecanoyl-sn-glycerol 3-phosphate + Acyl carrier protein  (cytosol)
   Genes: plsX [WP_044504506_1]

30. 1-tetradecanoyl-sn-glycerol 3-phosphate O-acyltransferase (n-C12:0), EC 2.3.1.51
   1-dodecanoyl-sn-glycerol 3-phosphate + Dodecanoyl-ACP (n-C12:0ACP) -> Acyl carrier protein + 1,2-didodecanoyl-sn-glycerol 3-phosphate  (cytosol)

31. CDP-diacylglycerol synthetase (n-C12:0), EC 2.7.7.41
   CTP + H+ + 1,2-didodecanoyl-sn-glycerol 3-phosphate -> CDP-1,2-didodecanoylglycerol + Diphosphate  (cytosol)
   Genes: WP_044503553.1 or UCI88_RS01590 [WP_044504091_1]

32. Phosphatidylserine syntase (n-C12:0), EC 2.7.8.8
   CDP-1,2-didodecanoylglycerol + L-Serine -> CMP + H+ + Phosphatidylserine (didodecanoyl, n-C12:0)  (cytosol)
   Genes: WP_044503202.1

33. Phosphatidylserine decarboxylase (n-C12:0), EC 4.1.1.65
   H+ + Phosphatidylserine (didodecanoyl, n-C12:0) -> CO2 + Phosphatidylethanolamine (didodecanoyl, n-C12:0)  (cytosol)
   Genes: WP_044503203.1

34. Glycerol-3-phosphate acyltransferase (C14:0), EC 2.3.1.15
   Glycerol 3-phosphate + Myristoyl-ACP (n-C14:0ACP) -> 1-tetradecanoyl-sn-glycerol 3-phosphate + Acyl carrier protein  (cytosol)
   Genes: plsX [WP_044504506_1]

35. 1-tetradecanoyl-sn-glycerol 3-phosphate O-acyltransferase (n-C14:0), EC 2.3.1.51
   1-tetradecanoyl-sn-glycerol 3-phosphate + Myristoyl-ACP (n-C14:0ACP) -> Acyl carrier protein + 1,2-ditetradecanoyl-sn-glycerol 3-phosphate  (cytosol)

36. CDP-diacylglycerol synthetase (n-C14:0), EC 2.7.7.41
   CTP + H+ + 1,2-ditetradecanoyl-sn-glycerol 3-phosphate -> CDP-1,2-ditetradecanoylglycerol + Diphosphate  (cytosol)
   Genes: WP_044503553.1 or UCI88_RS01590 [WP_044504091_1]

37. Phosphatidylserine syntase (n-C14:0)
   CDP-1,2-ditetradecanoylglycerol + L-Serine -> CMP + H+ + Phosphatidylserine (ditetradecanoyl, n-C14:0)  (cytosol)
   Genes: WP_044503202.1

38. Phosphatidylserine decarboxylase (n-C14:0)
   H+ + Phosphatidylserine (ditetradecanoyl, n-C14:0) -> CO2 + Phosphatidylethanolamine (ditetradecanoyl, n-C14:0)  (cytosol)
   Genes: WP_044503203.1

39. Glycerol-3-phosphate acyltransferase (C16:0), EC 2.3.1.15
   Glycerol 3-phosphate + Palmitoyl-ACP (n-C16:0ACP) -> 1-hexadecanoyl-sn-glycerol 3-phosphate + Acyl carrier protein  (cytosol)
   Genes: plsY [WP_044503243_1] or plsX [WP_044504506_1]

40. 1-hexadecanoyl-sn-glycerol 3-phosphate O-acyltransferase (n-C16:0), EC 2.3.1.51
   1-hexadecanoyl-sn-glycerol 3-phosphate + Palmitoyl-ACP (n-C16:0ACP) -> Acyl carrier protein + 1,2-dihexadecanoyl-sn-glycerol 3-phosphate  (cytosol)
   Genes: UCI88_RS09090 [WP_044503246_1]

41. CDP-diacylglycerol synthetase (n-C16:0), EC 2.7.7.41
   CTP + H+ + 1,2-dihexadecanoyl-sn-glycerol 3-phosphate -> CDP-1,2-dihexadecanoylglycerol + Diphosphate  (cytosol)
   Genes: WP_044503553.1 or UCI88_RS01590 [WP_044504091_1]

42. Phosphatidylserine syntase (n-C16:0), EC 2.7.8.8
   CDP-1,2-dihexadecanoylglycerol + L-Serine -> CMP + H+ + Phosphatidylserine (dihexadecanoyl, n-C16:0)  (cytosol)
   Genes: WP_044503202.1

43. Phosphatidylserine decarboxylase (n-C16:0), EC 4.1.1.65
   H+ + Phosphatidylserine (dihexadecanoyl, n-C16:0) -> CO2 + Phosphatidylethanolamine (dihexadecanoyl, n-C16:0)  (cytosol)
   Genes: WP_044503203.1

44. Glycerol-3-phosphate acyltransferase (C16:1), EC 2.3.1.15
   Glycerol 3-phosphate + Cis-hexadec-9-enoyl-[acyl-carrier protein] (n-C16:1) -> 1-hexadec-9-enoyl-sn-glycerol 3-phosphate + Acyl carrier protein  (cytosol)
   Genes: plsY [WP_044503243_1] or plsX [WP_044504506_1]

45. 1-hexadec-7-enoyl-sn-glycerol 3-phosphate O-acyltransferase (n-C16:1), EC 2.3.1.51
   1-hexadec-9-enoyl-sn-glycerol 3-phosphate + Cis-hexadec-9-enoyl-[acyl-carrier protein] (n-C16:1) -> Acyl carrier protein + 1,2-dihexadec-9-enoyl-sn-glycerol 3-phosphate  (cytosol)
   Genes: UCI88_RS09090 [WP_044503246_1]

46. Glycerol-3-phosphate acyltransferase (C18:0), EC 2.3.1.15
   Glycerol 3-phosphate + Octadecanoyl-ACP (n-C18:0ACP) -> 1-octadecanoyl-sn-glycerol 3-phosphate + Acyl carrier protein  (cytosol)
   Genes: plsY [WP_044503243_1] or plsX [WP_044504506_1]

47. 1-octadecanoyl-sn-glycerol 3-phosphate O-acyltransferase (n-C18:0), EC 2.3.1.51
   1-octadecanoyl-sn-glycerol 3-phosphate + Octadecanoyl-ACP (n-C18:0ACP) -> Acyl carrier protein + 1,2-dioctadecanoyl-sn-glycerol 3-phosphate  (cytosol)
   Genes: UCI88_RS09090 [WP_044503246_1]

48. CDP-diacylglycerol synthetase (n-C18:0), EC 2.7.7.41
   CTP + H+ + 1,2-dioctadecanoyl-sn-glycerol 3-phosphate -> CDP-1,2-dioctadecanoylglycerol + Diphosphate  (cytosol)
   Genes: WP_044503553.1 or UCI88_RS01590 [WP_044504091_1]

49. Phosphatidylserine syntase (n-C18:0), EC 2.7.8.8
   CDP-1,2-dioctadecanoylglycerol + L-Serine -> CMP + H+ + Phosphatidylserine (dioctadecanoyl, n-C18:0)  (cytosol)
   Genes: WP_044503202.1

50. Phosphatidylserine decarboxylase (n-C18:0), EC 4.1.1.65
   H+ + Phosphatidylserine (dioctadecanoyl, n-C18:0) -> CO2 + Phosphatidylethanolamine (dioctadecanoyl, n-C18:0)  (cytosol)
   Genes: WP_044503203.1

51. Glycerol-3-phosphate acyltransferase (C18:1), EC 2.3.1.15
   Glycerol 3-phosphate + Cis-octadec-11-enoyl-[acyl-carrier protein] (n-C18:1) -> 1-octadec-11-enoyl-sn-glycerol 3-phosphate + Acyl carrier protein  (cytosol)
   Genes: plsY [WP_044503243_1] or plsX [WP_044504506_1]

52. 1-octadec-7-enoyl-sn-glycerol 3-phosphate O-acyltransferase (n-C18:1), EC 2.3.1.51
   1-octadec-11-enoyl-sn-glycerol 3-phosphate + Cis-octadec-11-enoyl-[acyl-carrier protein] (n-C18:1) -> Acyl carrier protein + 1,2-dioctadec-11-enoyl-sn-glycerol 3-phosphate  (cytosol)
   Genes: UCI88_RS09090 [WP_044503246_1]

53. Glycerol-3-phosphate dehydrogenase (NAD), EC 1.1.1.94
   Glycerol 3-phosphate + NAD+ <-> Dihydroxyacetone phosphate + H+ + NADH  (cytosol)
   Genes: WP_044502935.1 or WP_044503427.1

54. Glycerol-3-phosphate dehydrogenase (NADP), EC 1.1.1.94
   Dihydroxyacetone phosphate + H+ + NADPH -> Glycerol 3-phosphate + NADP+  (cytosol)
   Genes: WP_044503427.1

55. Phosphatidate phosphatase (periplasmic, n-C16:1)
   H2O + 1,2-dihexadec-9-enoyl-sn-glycerol 3-phosphate -> 1,2-Diacyl-sn-glycerol (dihexadec-9-enoyl, n-C16:1) + Phosphate  (periplasm)

56. Phospholipase A1 (phosphatidate, n-C16:1) (periplasm)
   H2O + 1,2-dihexadec-9-enoyl-sn-glycerol 3-phosphate -> 2-hexadec-9-enoyl-sn-glycerol 3-phosphate + Hexadecenoate (n-C16:1)  (periplasm)

57. Phospholipase A1 (phosphatidylglycerol, n-C12:0) (periplasm)
   H2O + Phosphatidylglycerol (didodecanoyl, n-C12:0) -> 2-Acyl-sn-glycero-3-phosphoglycerol (n-C12:0) + Dodecanoate (n-C12:0) + H+  (periplasm)

58. Phospholipase A1 (phosphatidylglycerol, n-C14:0) (periplasm)
   H2O + Phosphatidylglycerol (ditetradecanoyl, n-C14:0) -> 2-Acyl-sn-glycero-3-phosphoglycerol (n-C14:0) + H+ + Tetradecanoate (n-C14:0)  (periplasm)

59. Phospholipase A1 (phosphatidylglycerol, n-C16:0) (periplasm)
   H2O + Phosphatidylglycerol (dihexadecanoyl, n-C16:0) -> 2-Acyl-sn-glycero-3-phosphoglycerol (n-C16:0) + H+ + Hexadecanoate (n-C16:0)  (periplasm)

60. Phospholipase A1 (phosphatidylglycerol, n-C18:0) (periplasm)
   H2O + Phosphatidylglycerol (dioctadecanoyl, n-C18:0) -> 2-Acyl-sn-glycero-3-phosphoglycerol (n-C18:0) + H+ + Octadecanoate (n-C18:0)  (periplasm)

61. Phospholipase A2 (phosphatidate, n-C18:1) (periplasm)
   H2O + 1,2-dioctadec-11-enoyl-sn-glycerol 3-phosphate -> 1-octadec-11-enoyl-sn-glycerol 3-phosphate + H+ + Octadecenoate (n-C18:1)  (periplasm)

62. Lysophospholipase L1 (2-acylglycerophosphotidate, n-C18:1) (periplasm)
   1-octadec-11-enoyl-sn-glycerol 3-phosphate + H2O -> Glycerol 3-phosphate + H+ + Octadecenoate (n-C18:1)  (periplasm)

63. Phospholipase A2 (phosphatidylethanolamine, n-C12:0) (periplasm)
   H2O + Phosphatidylethanolamine (didodecanoyl, n-C12:0) -> 1-Acyl-sn-glycero-3-phosphoethanolamine (n-C12:0) + Dodecanoate (n-C12:0) + H+  (periplasm)

64. Lysophospholipase L1 (2-acylglycerophosphoethanolamine, n-C12:0) (periplasm)
   1-Acyl-sn-glycero-3-phosphoethanolamine (n-C12:0) + H2O -> Dodecanoate (n-C12:0) + Sn-Glycero-3-phosphoethanolamine + H+  (periplasm)

65. Phospholipase A2 (phosphatidylethanolamine, n-C14:0) (periplasm)
   H2O + Phosphatidylethanolamine (ditetradecanoyl, n-C14:0) -> 1-Acyl-sn-glycero-3-phosphoethanolamine (n-C14:0) + H+ + Tetradecanoate (n-C14:0)  (periplasm)

66. Lysophospholipase L1 (2-acylglycerophosphoethanolamine, n-C14:0) (periplasm)
   1-Acyl-sn-glycero-3-phosphoethanolamine (n-C14:0) + H2O -> Sn-Glycero-3-phosphoethanolamine + H+ + Tetradecanoate (n-C14:0)  (periplasm)

67. Phospholipase A2 (phosphatidylethanolamine, n-C16:0) (periplasm)
   H2O + Phosphatidylethanolamine (dihexadecanoyl, n-C16:0) -> 1-Acyl-sn-glycero-3-phosphoethanolamine (n-C16:0) + H+ + Hexadecanoate (n-C16:0)  (periplasm)

68. Lysophospholipase L1 (2-acylglycerophosphoethanolamine, n-C16:0) (periplasm)
   1-Acyl-sn-glycero-3-phosphoethanolamine (n-C16:0) + H2O -> Sn-Glycero-3-phosphoethanolamine + H+ + Hexadecanoate (n-C16:0)  (periplasm)

69. Phospholipase A2 (phosphatidylethanolamine, n-C18:0) (periplasm)
   H2O + Phosphatidylethanolamine (dioctadecanoyl, n-C18:0) -> 1-Acyl-sn-glycero-3-phosphoethanolamine (n-C18:0) + H+ + Octadecanoate (n-C18:0)  (periplasm)

70. Lysophospholipase L1 (2-acylglycerophosphoethanolamine, n-C18:0) (periplasm)
   1-Acyl-sn-glycero-3-phosphoethanolamine (n-C18:0) + H2O -> Sn-Glycero-3-phosphoethanolamine + H+ + Octadecanoate (n-C18:0)  (periplasm)

Genes: plsX, UCI88_RS09090, WP_044505306.1, WP_044503553.1, UCI88_RS01590, plsY, WP_044502935.1, WP_044503427.1, WP_044503203.1, WP_044503202.1